chlorophyll a biosynthesis II in an organism or community that the file does not name
Subsystem of Leptolyngbya_sp.O-77 (paromita98/RECONSTRUCTION-OF-GENOME-SCALE-METABOLIC-MODEL), a genome-scale metabolic model of an organism or community that the file does not name. It holds 5 reactions and 3 genes.

reaction | equation | compartment | EC | gene rule | PMID
geranylgeranyl reductase | 3 H+ + 3 NADPH + Geranylgeranyl diphosphate → 3 NADP + Phytyl diphosphate | cytosol | 1.3.1.83 | NZ_AP017367_1_5169485_5168307 | -
chlorophyllide-a:phytyl-diphosphate phytyltransferase | H+ + Phytyl diphosphate + Chlorophyllide ⇌ PPi + Chlorophyll a | cytosol | 2.5.1.62 | NZ_AP017367_1_346276_347214 | -
chlorophyllide-b:phytyl-diphosphate phytyltransferase | Phytyl diphosphate + Chlorophyllide b ⇌ PPi + H+ + Chlorophyll b | cytosol | 2.5.1.62 | NZ_AP017367_1_346276_347214 | -
chlorophyllide-a:NADP+ oxidoreductase | H+ + NADPH + Divinyl chlorophyllide a → NADP + Chlorophyllide | cytosol | 1.3.1.75 | NZ_AP017367_1_4708346_4709227 | -
chlorophyllide-a:NADP+ oxidoreductase | H+ + NADPH + Divinylprotochlorophyllide → NADP + Protochlorophyllide | cytosol | 1.3.1.75 | NZ_AP017367_1_4708346_4709227 | -